One subsystem of SRR9219898.asm1 (Gibbons-Lab/2021_microbiome_course_data), a genome-scale metabolic model of an organism or community that the file does not name: 3 reactions and 4 genes.
The model file names no subsystems; reactions are grouped by the subsystem or pathway that their identifiers have in BiGG, VMH, KEGG or MetaCyc, so a group may be only a fragment of its pathway.

- 6 Aminopenicillanic acid [extracellular space] <-> 6 Aminopenicillanic acid [periplasm]. 6 aminopenicillanic acid transport via outer membrane porin, encoded by k141_141_41 or k141_211_22 or k141_23_21 or k141_97_60.
- H2O + Penicillin G C16H18N2O4S <-> 6 Aminopenicillanic acid + Phenylacetic acid in the periplasm. Penicillin Amidase (EC 3.5.1.11), no gene assigned.
- Penicillin G C16H18N2O4S [extracellular space] <-> Penicillin G C16H18N2O4S [periplasm]. Penicillin transport via outer membrane porin, encoded by k141_141_41 or k141_211_22 or k141_23_21 or k141_97_60.

Genes: k141_141_41, k141_211_22, k141_23_21, k141_97_60

Subsystem: penicillin breakdown